. (ModelSEED/MicrobiomeNotebooks): Fatty acid biosynthesis
Organism: Bacteroides intestinalis DSM 17393
38 reactions and 30 genes.
The model file names no subsystems; reactions are grouped by the subsystem or pathway that their identifiers have in BiGG, VMH, KEGG or MetaCyc, so a group may be only a fragment of its pathway.

reaction | equation | compartment | EC | gene rule | PMID
(3R)-3-Hydroxybutanoyl-[acyl-carrier-protein] hydro-lyase | (R)-3-Hydroxyoctanoyl-[acyl-carrier protein] <-> H2O + (2E)-Octenoyl-[acp] | cytosol | 2.3.1.85, 2.3.1.86, 4.2.1.58 | NONHGB_10285 | -
Octanoyl-[acyl-carrier protein]:malonyl-CoA C-acyltransferase(decarboxylating, oxoacyl- and enoyl-reducing) | NADH + H+ + (2E)-Octenoyl-[acp] -> NAD + Octanoyl-ACP | cytosol | 1.3.1.9, 2.3.1.86 | NONHGB_10050 | -
fatty-acyl-ACP hydrolase | H2O + Octanoyl-ACP -> H+ + octanoate + ACP | cytosol | 3.1.2.-, 3.1.2.14 | NONHGB_23305 | -
[Acyl-carrier-protein] acetyltransferase | CoA + H+ + hexadecanoyl-acp <-> Palmitoyl-CoA + ACP | cytosol | - | NONHGB_17410 | -
Malonyl-CoA:[acyl-carrier-protein] S-malonyltransferase | H+ + Malonyl-CoA + ACP <-> CoA + Malonyl-acyl-carrierprotein- | cytosol | 2.3.1.39, 2.3.1.85, 2.3.1.86 | NONHGB_17410 and (NONHGB_03765 or NONHGB_09550 or NONHGB_09580 or NONHGB_19865 or NONHGB_19890 or NONHGB_21830 or NONHGB_21845) | -
butyryl-[acyl-carrier protein]:malonyl-[acyl-carrier-protein] C-acyltransferase (decarboxylating) | Butyryl-ACP + Malonyl-acyl-carrierprotein- -> CO2 + 3-Oxohexanoyl-[acp] + ACP | cytosol | 2.3.1.179, 2.3.1.180, 2.3.1.41 | NONHGB_01390 or NONHGB_13765 or NONHGB_09585 or NONHGB_03770 or NONHGB_09545 or NONHGB_09555 | -
(3R)-3-Hydroxyhexanoyl-[acyl-carrier-protein]:NADP+ oxidoreductase | NADP + D-3-Hydroxyhexanoyl-[acp] <-> NADPH + 3-Oxohexanoyl-[acp] | cytosol | 1.1.1.100, 2.3.1.85, 2.3.1.86 | NONHGB_08075 or NONHGB_18315 or NONHGB_08075 or NONHGB_19885 or NONHGB_21820 or NONHGB_21840 | -
acetyl-CoA:[acyl-carrier-protein] S-acetyltransferase | Acetyl-CoA + ACP <-> CoA + Acetyl-ACP | cytosol | 2.3.1.179, 2.3.1.180, 2.3.1.38 | NONHGB_03765 or NONHGB_09550 or NONHGB_09580 or NONHGB_19865 or NONHGB_19890 or NONHGB_21830 or NONHGB_21845 | -
Acyl-[acyl-carrier-protein]:malonyl-[acyl-carrier-protein] C-acyltransferase (decarboxylating) | Malonyl-acyl-carrierprotein- + Acetyl-ACP -> CO2 + Acetoacetyl-ACP + ACP | cytosol | 2.3.1.179, 2.3.1.180, 2.3.1.41 | NONHGB_01390 or NONHGB_13765 or NONHGB_09585 or NONHGB_03770 or NONHGB_09545 or NONHGB_09555 | -
(3R)-3-Hydroxybutanoyl-[acyl-carrier protein]:NADP+ oxidoreductase | NADP + (R)-3-Hydroxybutanoyl-[acyl-carrier protein] <-> NADPH + Acetoacetyl-ACP | cytosol | 1.1.1.100, 2.3.1.85, 2.3.1.86 | NONHGB_08075 or NONHGB_18315 or NONHGB_08075 or NONHGB_19885 or NONHGB_21820 or NONHGB_21840 | -
hexanoyl-[acyl-carrier protein]:malonyl-[acyl-carrier-protein] C-acyltransferase (decarboxylating) | H+ + Hexanoyl-ACP + Malonyl-acyl-carrierprotein- -> CO2 + 3-oxooctanoyl-acp + ACP | cytosol | 2.3.1.179, 2.3.1.180, 2.3.1.41 | NONHGB_01390 or NONHGB_13765 or NONHGB_09585 or NONHGB_03770 or NONHGB_09545 or NONHGB_09555 | -
(3R)-3-Hydroxyoctanoyl-[acyl-carrier-protein]:NADP+ oxidoreductase | NADP + (R)-3-Hydroxyoctanoyl-[acyl-carrier protein] <-> NADPH + H+ + 3-oxooctanoyl-acp | cytosol | 1.1.1.100, 2.3.1.85, 2.3.1.86 | NONHGB_08075 or NONHGB_18315 or NONHGB_08075 or NONHGB_19885 or NONHGB_21820 or NONHGB_21840 | -
FabH | Acetyl-CoA + Malonyl-acyl-carrierprotein- -> CoA + CO2 + Acetoacetyl-ACP | cytosol | 2.3.1.180 | NONHGB_01390 or NONHGB_13765 | -
Decanoyl-[acyl-carrier protein]:malonyl-[acyl-carrier-protein] C-acyltransferase (decarboxylating) | Decanoyl-ACP + Malonyl-acyl-carrierprotein- -> CO2 + 3-oxododecanoyl-acp + ACP | cytosol | 2.3.1.179, 2.3.1.180, 2.3.1.41 | NONHGB_01390 or NONHGB_13765 or NONHGB_09585 or NONHGB_03770 or NONHGB_09545 or NONHGB_09555 | -
(3R)-3-Hydroxydodecanoyl-[acyl-carrier-protein]:NADP+ oxidoreductase | NADP + D-3-Hydroxydodecanoyl-[acp] <-> NADPH + 3-oxododecanoyl-acp | cytosol | 1.1.1.100, 2.3.1.85, 2.3.1.86 | NONHGB_08075 or NONHGB_18315 or NONHGB_08075 or NONHGB_19885 or NONHGB_21820 or NONHGB_21840 | -
dodecanoyl-[acyl-carrier-protein]:malonyl-[acyl-carrier-protein] C-acyltransferase (decarboxylating) | Dodecanoyl-ACP + Malonyl-acyl-carrierprotein- -> CO2 + 3-oxotetradecanoyl-acp + ACP | cytosol | 2.3.1.179, 2.3.1.180, 2.3.1.41 | NONHGB_01390 or NONHGB_13765 or NONHGB_09585 or NONHGB_03770 or NONHGB_09545 or NONHGB_09555 | -
(3R)-3-Hydroxytetradecanoyl-[acyl-carrier-protein]:NADP+ oxidoreductase | NADP + HMA <-> NADPH + 3-oxotetradecanoyl-acp | cytosol | 1.1.1.100, 2.3.1.85, 2.3.1.86 | NONHGB_08075 or NONHGB_18315 or NONHGB_08075 or NONHGB_19885 or NONHGB_21820 or NONHGB_21840 | -
Tetradecanoyl-[acyl-carrier protein]:malonyl-[acyl-carrier-protein] C-acyltransferase (decarboxylating) | Myristoyl-ACP + Malonyl-acyl-carrierprotein- -> CO2 + 3-oxohexadecanoyl-acp + ACP | cytosol | 2.3.1.179, 2.3.1.180, 2.3.1.41 | NONHGB_01390 or NONHGB_13765 or NONHGB_09585 or NONHGB_03770 or NONHGB_09545 or NONHGB_09555 | -
(3R)-3-Hydroxypalmitoyl-[acyl-carrier-protein]:NADP+ oxidoreductase | NADP + R-3-hydroxypalmitoyl-acyl-carrierprotein- <-> NADPH + 3-oxohexadecanoyl-acp | cytosol | 1.1.1.100, 2.3.1.85, 2.3.1.86 | NONHGB_08075 or NONHGB_18315 or NONHGB_08075 or NONHGB_19885 or NONHGB_21820 or NONHGB_21840 | -
Octanoyl-[acyl-carrier protein]:malonyl-[acyl-carrier-protein] C-acyltransferase (decarboxylating) | Octanoyl-ACP + Malonyl-acyl-carrierprotein- -> CO2 + 3-oxodecanoyl-acp + ACP | cytosol | 2.3.1.179, 2.3.1.180, 2.3.1.41 | NONHGB_01390 or NONHGB_13765 or NONHGB_09585 or NONHGB_03770 or NONHGB_09545 or NONHGB_09555 | -
(3R)-3-Hydroxydecanoyl-[acyl-carrier-protein]:NADP+ oxidoreductase | NADP + (R)-3-Hydroxydecanoyl-[acyl-carrier protein] <-> NADPH + H+ + 3-oxodecanoyl-acp | cytosol | 1.1.1.100, 2.3.1.85, 2.3.1.86 | NONHGB_08075 or NONHGB_18315 or NONHGB_08075 or NONHGB_19885 or NONHGB_21820 or NONHGB_21840 | -
(3R)-3-Hydroxybutanoyl-[acyl-carrier-protein] hydro-lyase | (R)-3-Hydroxybutanoyl-[acyl-carrier protein] <-> H2O + But-2-enoyl-[acyl-carrier protein] | cytosol | 4.2.1.58 | NONHGB_10285 | -
Butyryl-[acyl-carrier protein]:malonyl-CoA C-acyltransferase(decarboxylating, oxoacyl- and enoyl-reducing) | NADH + 2 H+ + But-2-enoyl-[acyl-carrier protein] -> NAD + Butyryl-ACP | cytosol | 1.3.1.9, 2.3.1.86 | NONHGB_10050 | -
(3R)-3-Hydroxypalmitoyl-[acyl-carrier-protein] hydro-lyase | HMA <-> H2O + (2E)-Tetradecenoyl-[acp] | cytosol | 2.3.1.85, 2.3.1.86, 4.2.1.59 | NONHGB_10285 | -
Tetradecanoyl-[acyl-carrier protein]:malonyl-CoA C-acyltransferase(decarboxylating, oxoacyl- and enoyl-reducing) | NADH + 2 H+ + (2E)-Tetradecenoyl-[acp] -> NAD + Myristoyl-ACP | cytosol | 1.3.1.9, 2.3.1.86 | NONHGB_10050 | -
(3R)-3-Hydroxybutanoyl-[acyl-carrier-protein] hydro-lyase | D-3-Hydroxyhexanoyl-[acp] <-> H2O + (2E)-Hexenoyl-[acp] | cytosol | 2.3.1.85, 2.3.1.86, 4.2.1.58 | NONHGB_10285 | -
Hexanoyl-[acyl-carrier protein]:malonyl-CoA C-acyltransferase(decarboxylating, oxoacyl- and enoyl-reducing) | NADH + H+ + (2E)-Hexenoyl-[acp] -> NAD + Hexanoyl-ACP | cytosol | 1.3.1.9, 2.3.1.86 | NONHGB_10050 | -
(3R)-3-Hydroxybutanoyl-[acyl-carrier-protein] hydro-lyase | D-3-Hydroxydodecanoyl-[acp] <-> H2O + (2E)-Dodecenoyl-[acp] | cytosol | 2.3.1.85, 2.3.1.86, 4.2.1.58 | NONHGB_10285 | -
Dodecanoyl-[acyl-carrier protein]:malonyl-CoA C-acyltransferase(decarboxylating, oxoacyl- and enoyl-reducing) | NADH + 2 H+ + (2E)-Dodecenoyl-[acp] -> NAD + Dodecanoyl-ACP | cytosol | 1.3.1.9, 2.3.1.86 | NONHGB_10050 | -
Dodecanoyl-[acyl-carrier-protein] hydrolase | H2O + Dodecanoyl-ACP -> H+ + ddca + ACP | cytosol | 3.1.2.14, 3.1.2.21 | NONHGB_23305 | -
Acetyl-CoA:carbon-dioxide ligase (ADP-forming) | ATP + Acetyl-CoA + H2CO3 -> ADP + Phosphate + H+ + Malonyl-CoA | cytosol | 6.4.1.2 | NONHGB_19400 | -
(3R)-3-Hydroxypalmitoyl-[acyl-carrier-protein] hydro-lyase | R-3-hydroxypalmitoyl-acyl-carrierprotein- <-> H2O + (2E)-Hexadecenoyl-[acp] | cytosol | 2.3.1.85, 2.3.1.86, 4.2.1.61 | NONHGB_10285 | -
Hexadecanoyl-[acyl-carrier protein]:malonyl-CoA C-acyltransferase(decarboxylating, oxoacyl- and enoyl-reducing) | NADH + H+ + (2E)-Hexadecenoyl-[acp] -> NAD + hexadecanoyl-acp | cytosol | 1.3.1.9, 2.3.1.86 | NONHGB_10050 | -
Oleoyl-[acyl-carrier-protein] hydrolase | H2O + hexadecanoyl-acp -> Palmitate + ACP | cytosol | 2.3.1.85, 3.1.2.14 | NONHGB_23305 | -
Palmitate:CoA ligase (AMP-forming) | ATP + CoA + Palmitate -> PPi + AMP + H+ + Palmitoyl-CoA | cytosol | 6.2.1.3 | NONHGB_00085 or NONHGB_03180 or NONHGB_06755 or NONHGB_16365 or NONHGB_19680 or NONHGB_19860 or NONHGB_21825 | -
(3R)-3-Hydroxybutanoyl-[acyl-carrier-protein] hydro-lyase | (R)-3-Hydroxydecanoyl-[acyl-carrier protein] <-> H2O + H+ + (2E)-Decenoyl-[acp] | cytosol | 2.3.1.85, 2.3.1.86, 4.2.1.58 | NONHGB_10285 | -
Decanoyl-[acyl-carrier protein]:malonyl-CoA C-acyltransferase(decarboxylating, oxoacyl- and enoyl-reducing) | NADH + 2 H+ + (2E)-Decenoyl-[acp] -> NAD + Decanoyl-ACP | cytosol | 1.3.1.9, 2.3.1.86 | NONHGB_10050 | -
fatty-acyl-ACP hydrolase | H2O + Decanoyl-ACP -> H+ + Decanoate + ACP | cytosol | 3.1.2.-, 3.1.2.14 | NONHGB_23305 | -